One subsystem of iCV785 (rpazuki/Organisms-Of-Interest), a genome-scale metabolic model of an organism or community that the file does not name: 3 reactions and 4 genes.

reaction | equation | compartment | EC | gene rule | PMID
PGLYCDEHYDROG-RXN | 3-phospho-D-glycerate + NAD+ -> 3-phospho-hydroxypyruvate + NADH + H+ | cytosol | 1.1.1.95 | Rhimi1_1_285586 and Rhimi1_1_206582 | -
PSERTRANSAM-RXN | 3-phospho-hydroxypyruvate + L-glutamate -> 2-oxoglutarate + 3-phospho-L-serine | cytosol | 2.6.1.52 | Rhimi1_1_226144 | -
RXN0-5114 | 3-phospho-L-serine + H2O -> phosphate + L-serine | cytosol | 3.1.3.3 | Rhimi1_1_197502 | -

Genes: Rhimi1_1_285586, Rhimi1_1_206582, Rhimi1_1_226144, Rhimi1_1_197502

Subsystem: L-serine biosynthesis I